Transport in Saccharomyces cerevisiae S288C
Subsystem of lgmncmodiMM904_NADcorrected_1127_MTHFDi (tlawrence3/Tasmanian-Devil), a genome-scale metabolic model of Saccharomyces cerevisiae S288C. It holds 15 reactions and 13 genes.
The model file names no subsystems; reactions are grouped by the subsystem or pathway that their identifiers have in BiGG, VMH, KEGG or MetaCyc, so a group may be only a fragment of its pathway.

1. L asparagine reversible transport via proton symport (ASNt2r)
   L_Asparagine [extracellular space] <=> L_Asparagine [cytosol]
   Genes: GAP1 [YKR039W] or AGP1 [YCL025C] or GNP1 [YDR508C] or DIP5 [YPL265W]

2. L aspartate reversible transport via proton symport (ASPt2r)
   L_Aspartate [extracellular space] <=> L_Aspartate [cytosol]
   Genes: GAP1 [YKR039W] or DIP5 [YPL265W]

3. Cytosine transport in via proton symport (CSNt2)
   Cytosine [extracellular space] => Cytosine [cytosol]
   Genes: FCY2 [YER056C] or FCY21 [YER060W] or FCY22 [YER060W-A] or TPN1 [YGL186C]

4. L glutamate transport via proton symport  reversible (GLUt2r)
   L_Glutamate [extracellular space] <=> L_Glutamate [cytosol]
   Genes: GAP1 [YKR039W] or DIP5 [YPL265W]

5. L histidine reversible transport via proton symport (HISt2r)
   L_Histidine [extracellular space] <=> L_Histidine [cytosol]
   Genes: HIP1 [YGR191W] or GAP1 [YKR039W] or TAT1 [YBR069C]

6. L isoleucine reversible transport via proton symport (ILEt2r)
   L_Isoleucine [extracellular space] <=> L_Isoleucine [cytosol]
   Genes: TAT1 [YBR069C] or GAP1 [YKR039W] or BAP2 [YBR068C] or BAP3 [YDR046C]

7. L leucine reversible transport via proton symport (LEUt2r)
   L_Leucine [extracellular space] <=> L_Leucine [cytosol]
   Genes: TAT1 [YBR069C] or GAP1 [YKR039W] or BAP2 [YBR068C] or BAP3 [YDR046C] or GNP1 [YDR508C]

8. L malate reversible transport via proton symport (MALt2r)
   L_Malate [extracellular space] <=> L_Malate [cytosol]

9. L phenylalanine reversible transport via proton symport (PHEt2r)
   L_Phenylalanine [extracellular space] <=> L_Phenylalanine [cytosol]
   Genes: GAP1 [YKR039W]

10. Riboflavin transport in via proton symport (RIBFLVt2)
   Riboflavin [extracellular space] => Riboflavin [cytosol]

11. L serine reversible transport via proton symport (SERt2r)
   L_Serine [extracellular space] <=> L_Serine [cytosol]
   Genes: GNP1 [YDR508C] or GAP1 [YKR039W] or DIP5 [YPL265W]

12. L threonine reversible transport via proton symport (THRt2r)
   L_Threonine [extracellular space] <=> L_Threonine [cytosol]
   Genes: GAP1 [YKR039W] or GNP1 [YDR508C]

13. L tryptophan reversible transport via proton symport (TRPt2r)
   L_Tryptophan [extracellular space] <=> L_Tryptophan [cytosol]
   Genes: TAT1 [YBR069C] or GAP1 [YKR039W] or TAT2 [YOL020W]

14. L tyrosine reversible transport via proton symport (TYRt2r)
   L_Tyrosine [extracellular space] <=> L_Tyrosine [cytosol]
   Genes: TAT1 [YBR069C] or GAP1 [YKR039W] or TAT2 [YOL020W]

15. L valine reversible transport via proton symport (VALt2r)
   L_Valine [extracellular space] <=> L_Valine [cytosol]
   Genes: GAP1 [YKR039W] or BAP3 [YDR046C] or TAT1 [YBR069C] or BAP2 [YBR068C]